One subsystem of SRR9206320.asm1 (Gibbons-Lab/2021_microbiome_course_data), a genome-scale metabolic model of an organism or community that the file does not name: 44 reactions and 29 genes.
The model file names no subsystems; reactions are grouped by the subsystem or pathway that their identifiers have in BiGG, VMH, KEGG or MetaCyc, so a group may be only a fragment of its pathway.

- (R)-3-Hydroxyoctanoyl-[acyl-carrier protein] => H2O + Trans-Oct-2-enoyl-[acyl-carrier protein] in the cytosol. 3-hydroxyacyl-[acyl-carrier-protein] dehydratase (n-C8:0) (EC 2.3.1.-, 2.3.1.85, 2.3.1.86, 4.2.1.58, 4.2.1.59, 4.2.1.61), encoded by k141_116_44. KEGG R04537; MetaNetX MNXR94888.
- H+ + NADH + Trans-Oct-2-enoyl-[acyl-carrier protein] => NAD+ + Octanoyl-ACP (n-C8:0ACP) in the cytosol. Enoyl-[acyl-carrier-protein] reductase (NADH) (n-C8:0) (EC 2.3.1.-), encoded by k141_15_41 or k141_44_2. MetaNetX MNXR97867.
- H2O + Octanoyl-ACP (n-C8:0ACP) => Acyl carrier protein + H+ + Octanoate (n-C8:0) in the cytosol. Fatty-acyl-ACP hydrolase (EC 3.1.2.21), no gene assigned. MetaNetX MNXR99125.
- Acyl carrier protein + ATP + Tetradecenoate (n-C14:1) => AMP + Diphosphate + Cis-tetradec-7-enoyl-[acyl-carrier protein] (n-C14:1) in the cytosol. Acyl-[acyl-carrier-protein] synthetase  (n-C14:1) (EC 6.2.1.20), encoded by k141_216_31 or k141_70_11. MetaNetX MNXR95141.
- Acyl carrier protein + ATP + Hexadecenoate (n-C16:1) => AMP + Cis-hexadec-9-enoyl-[acyl-carrier protein] (n-C16:1) + Diphosphate in the cytosol. Acyl-[acyl-carrier-protein] synthetase  (n-C16:1), encoded by k141_216_31 or k141_70_11. MetaNetX MNXR95143.
- Acyl carrier protein + ATP + Dodecanoate (n-C12:0) => AMP + Dodecanoyl-ACP (n-C12:0ACP) + Diphosphate in the cytosol. Acyl-[acyl-carrier-protein] synthetase  (n-C12:0) (EC 6.2.1.), encoded by k141_216_31 or k141_70_11. MetaNetX MNXR95146.
- Acyl carrier protein + ATP + Octanoate (n-C8:0) => AMP + Octanoyl-ACP (n-C8:0ACP) + Diphosphate in the cytosol. Acyl-[acyl-carrier-protein] synthetase  (n-C8:0) (EC 6.2.1.), encoded by k141_216_31 or k141_70_11. MetaNetX MNXR95148.
- H+ + NADPH + Trans-Oct-2-enoyl-[acyl-carrier protein] => NADP+ + Octanoyl-ACP (n-C8:0ACP) in the cytosol. Enoyl-[acyl-carrier-protein] reductase (NADPH) (n-C8:0) (EC 2.3.1.86), encoded by k141_44_2. MetaNetX MNXR97868.
- 2 D-Alanine + ATP <=> ADP + D-Alanyl-D-alanine + H+ + Phosphate in the cytosol. D-alanine-D-alanine ligase (reversible) (EC 6.3.2.4), encoded by k141_84_27. Rhea 11224, 11225; KEGG R01150; MetaNetX MNXR95678.
- D-Alanyl-D-alanine + ATP + UDP-N-acetylmuramoyl-L-alanyl-D-gamma-glutamyl-meso-2,6-diaminopimelate => ADP + H+ + Phosphate + UDP-N-acetylmuramoyl-L-alanyl-D-glutamyl-meso-2,6-diaminopimeloyl-D-alanyl-D-alanine in the cytosol. UDP-N-acetylmuramoyl-L-alanyl-D-glutamyl-meso-2,6-diaminopimeloyl-D-alanyl-D-alanine synthetase (EC 6.3.2.10), encoded by k141_84_64. MetaNetX MNXR105094.
- Undecaprenyl phosphate + UDP-N-acetylmuramoyl-L-alanyl-D-glutamyl-meso-2,6-diaminopimeloyl-D-alanyl-D-alanine => Undecaprenyl-diphospho-N-acetylmuramoyl-L-alanyl-D-glutamyl-meso-2,6-diaminopimeloyl-D-alanyl-D-alanine + UMP in the cytosol. Phospho-N-acetylmuramoyl-pentapeptide-transferase (meso-2,6-diaminopimelate) (EC 2.7.8.13), encoded by k141_177_42. MetaNetX MNXR102373.
- UDP-N-acetyl-D-glucosamine + Undecaprenyl-diphospho-N-acetylmuramoyl-L-alanyl-D-glutamyl-meso-2,6-diaminopimeloyl-D-alanyl-D-alanine => H+ + Undecaprenyl-diphospho-N-acetylmuramoyl-(N-acetylglucosamine)-L-ala-D-glu-meso-2,6-diaminopimeloyl-D-ala-D-ala + UDP in the cytosol. UDP-N-acetylglucosamine-N-acetylmuramyl-(pentapeptide)pyrophosphoryl-undecaprenol N-acetylglucosamine transferase (EC 2.4.1.227), encoded by k141_177_39. Rhea 31227, 31228; KEGG R05032, R06174; MetaNetX MNXR139325.
- ATP [cytosol] + CoA [cytosol] + Decanoate (n-C10:0) [periplasm] + H+ [periplasm] => AMP [cytosol] + Decanoyl-CoA (n-C10:0CoA) [cytosol] + H+ [cytosol] + Diphosphate [cytosol]. Fatty-acid-CoA ligase (decanoate transport via vectoral Co-A coupling), encoded by k141_102_10 or k141_156_42 or k141_165_3 or k141_70_11. MetaNetX MNXR99142.
- ATP [cytosol] + CoA [cytosol] + Dodecanoate (n-C12:0) [periplasm] + H+ [periplasm] => AMP [cytosol] + Dodecanoyl-CoA (n-C12:0CoA) [cytosol] + H+ [cytosol] + Diphosphate [cytosol]. Fatty-acid-CoA ligase (dodecanoate transport via vectoral Co-A coupling), encoded by k141_102_10 or k141_156_42 or k141_165_3 or k141_70_11. MetaNetX MNXR99144.
- Dodecanoyl-CoA (n-C12:0CoA) + H2O => CoA + Dodecanoate (n-C12:0) + H+ in the cytosol. Fatty-acid-CoA thioesterase (dodecanoate) (EC 3.1.2.2), no gene assigned. MetaNetX MNXR99128.
- ATP [cytosol] + CoA [cytosol] + H+ [periplasm] + Tetradecanoate (n-C14:0) [periplasm] => AMP [cytosol] + H+ [cytosol] + Diphosphate [cytosol] + Tetradecanoyl-CoA (n-C14:0CoA) [cytosol]. Fatty-acid-CoA ligase (tetradecanoate transport via vectoral Co-A coupling), encoded by k141_102_10 or k141_156_42 or k141_165_3 or k141_70_11. MetaNetX MNXR99147.
- H2O + Tetradecanoyl-CoA (n-C14:0CoA) => CoA + H+ + Tetradecanoate (n-C14:0) in the cytosol. Fatty-acid-CoA thioesterase (tetradecanoate) (EC 3.1.2.2), no gene assigned. MetaNetX MNXR99129.
- ATP [cytosol] + CoA [cytosol] + H+ [periplasm] + Tetradecenoate (n-C14:1) [periplasm] => AMP [cytosol] + H+ [cytosol] + Diphosphate [cytosol] + Tetradecenoyl-CoA (n-C14:1CoA) [cytosol]. Fatty-acid-CoA ligase (tetradecenoate transport via vectoral Co-A coupling), encoded by k141_102_10 or k141_156_42 or k141_165_3 or k141_70_11. MetaNetX MNXR99149.
- H2O + Tetradecenoyl-CoA (n-C14:1CoA) => CoA + H+ + Tetradecenoate (n-C14:1) in the cytosol. Fatty-acid-CoA thioesterase (tetradecenoate), no gene assigned. MetaNetX MNXR99130.
- ATP [cytosol] + CoA [cytosol] + H+ [periplasm] + Hexadecanoate (n-C16:0) [periplasm] => AMP [cytosol] + H+ [cytosol] + Palmitoyl-CoA (n-C16:0CoA) [cytosol] + Diphosphate [cytosol]. Fatty-acid-CoA ligase (hexadecanoate transport via vectoral Co-A coupling), encoded by k141_102_10 or k141_156_42 or k141_165_3 or k141_70_11. Rhea 51716, 51717; MetaNetX MNXR99155.
- H2O + Palmitoyl-CoA (n-C16:0CoA) => CoA + H+ + Hexadecanoate (n-C16:0) in the cytosol. Fatty-acid-CoA thioesterase (hexadecanoate) (EC 3.1.2.2, 3.1.2.22), no gene assigned. Rhea 16645, 16646; KEGG R01274; MetaNetX MNXR99131.
- ATP [cytosol] + CoA [cytosol] + H+ [periplasm] + Hexadecenoate (n-C16:1) [periplasm] => AMP [cytosol] + H+ [cytosol] + Hexadecenoyl-CoA (n-C16:1CoA) [cytosol] + Diphosphate [cytosol]. Fatty-acid-CoA ligase (hexadecenoate transport via vectoral Co-A coupling), encoded by k141_102_10 or k141_156_42 or k141_165_3 or k141_70_11. MetaNetX MNXR99158.
- H2O + Hexadecenoyl-CoA (n-C16:1CoA) => CoA + H+ + Hexadecenoate (n-C16:1) in the cytosol. Fatty-acid-CoA thioesterase (hexadecenoate), no gene assigned. MetaNetX MNXR99132.
- ATP [cytosol] + CoA [cytosol] + H+ [periplasm] + Octadecanoate (n-C18:0) [periplasm] => AMP [cytosol] + H+ [cytosol] + Diphosphate [cytosol] + Stearoyl-CoA (n-C18:0CoA) [cytosol]. Fatty-acid-CoA ligase (octadecanoate transport via vectoral Co-A coupling), encoded by k141_102_10 or k141_156_42 or k141_165_3 or k141_70_11. Rhea 51720, 51721; MetaNetX MNXR99167.
- ATP [cytosol] + CoA [cytosol] + H+ [periplasm] + Octadecenoate (n-C18:1) [periplasm] => AMP [cytosol] + H+ [cytosol] + Octadecenoyl-CoA (n-C18:1CoA) [cytosol] + Diphosphate [cytosol]. Fatty-acid-CoA ligase (octadecenoate transport via vectoral Co-A coupling), encoded by k141_102_10 or k141_156_42 or k141_165_3 or k141_70_11. MetaNetX MNXR99173.
- H2O + Octadecenoyl-CoA (n-C18:1CoA) => CoA + H+ + Octadecenoate (n-C18:1) in the cytosol. Fatty-acid-CoA thioesterase (octadecenoate), no gene assigned. MetaNetX MNXR99134.
- ATP [cytosol] + CoA [cytosol] + H+ [periplasm] + Hexanoate (n-C6:0) [periplasm] => AMP [cytosol] + H+ [cytosol] + Hexanoyl-CoA (n-C6:0CoA) [cytosol] + Diphosphate [cytosol]. Fatty-acid-CoA ligase (hexanoate transport via vectoral Co-A coupling), encoded by k141_102_10 or k141_156_42 or k141_165_3 or k141_70_11. MetaNetX MNXR99204.
- H2O + Hexanoyl-CoA (n-C6:0CoA) => CoA + H+ + Hexanoate (n-C6:0) in the cytosol. Fatty-acid-CoA thioesterase (hexanoate), no gene assigned. MetaNetX MNXR99139.
- ATP [cytosol] + CoA [cytosol] + H+ [periplasm] + Octanoate (n-C8:0) [periplasm] => AMP [cytosol] + H+ [cytosol] + Octanoyl-CoA (n-C8:0CoA) [cytosol] + Diphosphate [cytosol]. Fatty-acid-CoA ligase (octanoate transport via vectoral Co-A coupling), encoded by k141_102_10 or k141_156_42 or k141_165_3 or k141_70_11. Rhea 51824, 51825; MetaNetX MNXR99206.
- Acetyl-CoA + D-Glucosamine 1-phosphate => N-Acetyl-D-glucosamine 1-phosphate + CoA + H+ in the cytosol. Glucosamine-1-phosphate N-acetyltransferase (EC 2.3.1.157, 2.3.1.4), encoded by k141_229_35 or k141_51_2. MetaNetX MNXR99841.
- N-Acetyl-D-glucosamine 1-phosphate + H+ + UTP => Diphosphate + UDP-N-acetyl-D-glucosamine in the cytosol. UDP-N-acetylglucosamine diphosphorylase (EC 2.7.7.23), encoded by k141_229_35 or k141_51_2. MetaNetX MNXR105033.
- Phosphoenolpyruvate + UDP-N-acetyl-D-glucosamine => Phosphate + UDP-N-acetyl-3-O-(1-carboxyvinyl)-D-glucosamine in the cytosol. UDP-N-acetylglucosamine 1-carboxyvinyltransferase (EC 2.5.1.7), encoded by k141_223_1. Rhea 18681, 18682; KEGG R00660; MetaNetX MNXR105032.
- H+ + NADPH + UDP-N-acetyl-3-O-(1-carboxyvinyl)-D-glucosamine => NADP+ + UDP-N-acetylmuramate in the cytosol. UDP-N-acetylenolpyruvoylglucosamine reductase (EC 1.3.1.98), encoded by k141_171_20. Rhea 12248, 12249; KEGG R03192; MetaNetX MNXR141027.
- L-Alanine + ATP + UDP-N-acetylmuramate => ADP + H+ + Phosphate + UDP-N-acetylmuramoyl-L-alanine in the cytosol. UDP-N-acetylmuramoyl-L-alanine synthetase (EC 6.3.2.8), encoded by k141_177_38 or k141_177_41. Rhea 23372, 23373; KEGG R03193; MetaNetX MNXR141024.
- ATP + D-Glutamate + UDP-N-acetylmuramoyl-L-alanine => ADP + H+ + Phosphate + UDP-N-acetylmuramoyl-L-alanyl-D-glutamate in the cytosol. UDP-N-acetylmuramoyl-L-alanyl-D-glutamate synthetase (EC 6.3.2.9), encoded by k141_177_41. Rhea 16429, 16430; KEGG R02783; MetaNetX MNXR105038.
- Meso-2,6-Diaminoheptanedioate + ATP + UDP-N-acetylmuramoyl-L-alanyl-D-glutamate => ADP + H+ + Phosphate + UDP-N-acetylmuramoyl-L-alanyl-D-gamma-glutamyl-meso-2,6-diaminopimelate in the cytosol. UDP-N-acetylmuramoyl-L-alanyl-D-glutamyl-meso-2,6-diaminopimelate synthetase (EC 6.3.2.13), encoded by k141_177_43. MetaNetX MNXR105013.
- D-Glucose 1-phosphate + H+ + UTP => Diphosphate + UDPglucose in the cytosol. UTP-glucose-1-phosphate uridylyltransferase (irreversible) (EC 2.7.7.64, 2.7.7.9), encoded by k141_93_11. Rhea 19889, 19890; KEGG R00289; MetaNetX MNXR143121.
- D-Fructose 6-phosphate + L-Glutamine => D-Glucosamine 6-phosphate + L-Glutamate in the cytosol. Glutamine-fructose-6-phosphate transaminase (EC 2.6.1.16), encoded by k141_247_17. MetaNetX MNXR100107.
- D-Glucosamine 1-phosphate <=> D-Glucosamine 6-phosphate in the cytosol. Phosphoglucosamine mutase (EC 5.4.2.10), encoded by k141_246_37 or k141_40_58. Rhea 23424, 23425; KEGG R02060; MetaNetX MNXR102526.
- D-Glutamate <=> L-Glutamate in the cytosol. Glutamate racemase (EC 5.1.1.3), encoded by k141_84_16. Rhea 12813, 12814; KEGG R00260; MetaNetX MNXR100288.
- GDP + H+ + D-Mannose 1-phosphate => GDP-D-mannose + Phosphate in the cytosol. Mannose-1-phosphate guanylyltransferase (GDP) (EC 2.7.7.22), encoded by k141_134_71 or k141_171_131. Rhea 12905, 12906; KEGG R00883; MetaNetX MNXR101376.
- H2O + 1D-myo-Inositol 1-phosphate => Myo-Inositol + Phosphate in the cytosol. Myo-inositol 1-phosphatase (EC 3.1.3.25), encoded by k141_222_31. Rhea 27670, 27671; KEGG R01185; MetaNetX MNXR101570.
- H2O + Undecaprenyl diphosphate => H+ + Phosphate + Undecaprenyl phosphate in the cytosol. Undecaprenyl-diphosphatase, encoded by k141_40_73 or k141_53_73. Rhea 17069, 17070; MetaNetX MNXR105042.
- H2O + Undecaprenyl diphosphate => H+ + Phosphate + Undecaprenyl phosphate in the extracellular space. Undecaprenyl-diphosphatase (periplasm), encoded by k141_40_73. Rhea 17069, 17070; MetaNetX MNXR105042.

Genes: k141_116_44, k141_216_31, k141_70_11, k141_84_27, k141_15_41, k141_44_2, k141_102_10, k141_156_42, k141_165_3, k141_229_35, k141_51_2, k141_93_11, k141_247_17, k141_84_16, k141_134_71, k141_171_131, k141_222_31, k141_177_42, k141_246_37, k141_40_58, k141_177_43, k141_223_1, k141_177_39, k141_177_41, k141_177_38, k141_171_20, k141_40_73, k141_53_73, k141_84_64

Subsystem: Cell Envelope Biosynthesis